One subsystem of AGORA2 Lachnospira nov ERR1203977, a genome-scale metabolic model of Lachnospira nov ERR1203977, version 2.01: 17 reactions and 20 genes.
Reactions are grouped by the subsystem they have in other AGORA2 strains.

1. aldehyde dehydrogenase (aminoacetaldehyde, nad[c]), EC 1.2.1.3
   Aminoacetaldehyde + H2O + NAD+ <-> Glycine + 2 H+ + NADH  (cytoplasm)
   Genes: ERR1203977.contigs.RAST.CDS.566

2. acetaldehyde dehydrogenase (acetylating), EC 1.2.1.10
   Acetaldehyde + CoA + NAD+ <-> Acetyl-CoA + H+ + NADH  (cytoplasm)
   Genes: ERR1203977.contigs.RAST.CDS.1213

3. Acetyl-CoA:carbon-dioxide ligase (ADP-forming), EC 6.4.1.2
   Acetyl-CoA + Carboxybiotin-carboxyl-carrier protein -> Holocarboxylase (biotin covalent bound to Lys residue of apoC) + Malonyl-CoA  (cytoplasm)
   Genes: (ERR1203977.contigs.RAST.CDS.1649 or ERR1203977.contigs.RAST.CDS.292 or ERR1203977.contigs.RAST.CDS.2516) and (ERR1203977.contigs.RAST.CDS.2517 or ERR1203977.contigs.RAST.CDS.1649 or ERR1203977.contigs.RAST.CDS.293)

4. Pyruvate-flavodoxin oxidoreductase (EC 1.2.7.-), EC 1.2.7.1
   Acetyl-CoA + CO2 + Reduced ferredoxin <-> CoA + Oxidized ferredoxin + H+ + Pyruvate  (cytoplasm)
   Genes: ERR1203977.contigs.RAST.CDS.1485

5. D-Lactate Dehydrogenase, EC 1.1.1.28
   D-lactate + NAD+ <-> H+ + NADH + Pyruvate  (cytoplasm)
   Genes: ERR1203977.contigs.RAST.CDS.858

6. pyruvate formate lyase, EC 2.3.1.54
   CoA + Pyruvate -> Acetyl-CoA + Formate  (cytoplasm)
   Genes: ERR1203977.contigs.RAST.CDS.689 or ERR1203977.contigs.RAST.CDS.1992

7. phosphotransacetylase, EC 2.3.1.8
   Acetyl-CoA + phosphate <-> Acetyl phosphate + CoA  (cytoplasm)
   Genes: ERR1203977.contigs.RAST.CDS.1797

8. acetate kinase, EC 2.7.2.1
   Acetate + ATP <-> Acetyl phosphate + ADP  (cytoplasm)
   Genes: ERR1203977.contigs.RAST.CDS.1796

9. alcohol dehydrogenase (glycerol), EC 1.1.1.1
   D-Glyceraldehyde + H+ + NADH <-> Glycerol + NAD+  (cytoplasm)
   Genes: ERR1203977.contigs.RAST.CDS.333 or ERR1203977.contigs.RAST.CDS.1213 or ERR1203977.contigs.RAST.CDS.565

10. Hydroxyacylglutathione Hydrolase, EC 3.1.2.6
   H2O + (R)-S-lactoylglutathionate(1-) -> Reduced glutathione + H+ + D-lactate  (cytoplasm)
   Genes: ERR1203977.contigs.RAST.CDS.2009

11. D-Lactate dehydrogenase irreversible, EC 1.1.2.4, 1.1.2.5
   2 Ferricytochrome c + D-lactate -> 2 Ferrocytochrome C + 2 H+ + Pyruvate  (cytoplasm)
   Genes: ERR1203977.contigs.RAST.CDS.858

12. D-lactate dehydrogenase, EC 1.1.2.4
   D-lactate + Ubiquinone-8 -> Pyruvate + Ubiquinol-8  (cytoplasm)
   Genes: ERR1203977.contigs.RAST.CDS.858

13. L-Lactate dehydrogenase, irreversible
   2 Ferricytochrome c + L-lactate -> 2 Ferrocytochrome C + 2 H+ + Pyruvate  (cytoplasm)
   Genes: ERR1203977.contigs.RAST.CDS.2138 or ERR1203977.contigs.RAST.CDS.2588

14. L-Lactate dehydrogenase (ubiquinone), EC 1.1.2.3
   L-lactate + Ubiquinone-8 -> Pyruvate + Ubiquinol-8  (cytoplasm)
   Genes: ERR1203977.contigs.RAST.CDS.2588 or ERR1203977.contigs.RAST.CDS.2138

15. L-Lactate dehydrogenase (menaquinone), EC 1.1.2.3
   L-lactate + Menaquinone 8 -> Menaquinol 8 + Pyruvate  (cytoplasm)
   Genes: ERR1203977.contigs.RAST.CDS.2588 or ERR1203977.contigs.RAST.CDS.2138

16. Malic Enzyme (NADP), EC 1.1.1.40
   L-malate + NADP+ -> CO2 + NADPH + Pyruvate  (cytoplasm)
   Genes: ERR1203977.contigs.RAST.CDS.1275

17. Methylglyoxal Synthase, EC 4.2.3.3
   Dihydroxyacetone phosphate -> methylglyoxal + phosphate  (cytoplasm)
   Genes: ERR1203977.contigs.RAST.CDS.1735

Subsystem: Pyruvate metabolism